Model Exported from COBRA Toolbox (emilpaulitz/PCM): pseudo reaction
Organism: an organism or community that the file does not name
15 reactions.

1. PigmentPool (biomass)
   0.1305 beta-Carotene + [PR010401] Chlorophyll_a + 0.3212 [PR010401] Chlorophyll_b + 0.0112 Zeaxanthin + 0.0112 Antheraxanthin + 0.1497 Lutein + 0.0596 neoxanthin + 0.0112 Violaxanthin + 0.1 epsilon-Carotene + 0.1 7,8-Dihydro-beta-carotene + 0.1 (3Z)-Phytochromobilin -> Pigments  (chloroplast)

2. BiomassRxn (biomass)
   5 H2O, water + 10 Adenosine 5-triphosphate + NAD+ + 6 NADPH + 2.5 O2, oxygen + Glucose + 5 H+, proton + Pigments + Proteins + Lipid + Starch, X+5 glucose units + Secondary metabolites and precursors prod. in chloroplast + Nucleotides lump metabolite -> 5 NADP+ + 10 Adenosine 5-diphosphate + 10 Orthophosphate  (chloroplast)

3. ProteinPool (biomass)
   0.252 L-Glutamyl-tRNA(Glu) + 0.301 L-Alanyl-tRNA + 0.262 L-Arginyl-tRNA(Arg) + 0.073 L-Cysteinyl-tRNA(Cys) + 0.267 Glycyl-tRNA(Gly) + 0.341 L-Seryl-tRNA(Ser) + 0.225 L-Lysyl-tRNA + 0.094 L-Methionyl-tRNA + 0.162 L-Asparaginyl-tRNA(Asn) + 0.194 L-Isoleucyl-tRNA(Ile) + 0.257 L-Valyl-tRNA(Val) + 0.209 L-Aspartyl-tRNA(Asp) + 0.105 L-Tyrosyl-tRNA(Tyr) + 0.502 L-Tryptophanyl-tRNA(Trp) + 0.122 L-Prolyl-tRNA(Pro) + 0.147 Glutaminyl-tRNA + 0.094 L-Histidyl-tRNA(His) + 0.377 L-Leucyl-tRNA + 0.156 L-Phenylalanyl-tRNA(Phe) + 0.192 L-Threonyl-tRNA(Thr) -> 0.252 tRNA(Glu) + Proteins + 0.301 tRNA(Ala) + 0.262 tRNA(Arg) + 0.073 tRNA(Cys) + 0.267 tRNA(Gly) + 0.341 tRNA(Ser) + 0.225 tRNA(Lys) + 0.094 tRNA(Met) + 0.162 tRNA(Asn) + 0.194 tRNA(Ile) + 0.257 tRNA(Val) + 0.209 tRNA(Asp) + 0.105 tRNA(Tyr) + 0.502 tRNA(Trp) + 0.122 tRNA(Pro) + 0.147 tRNA(Gln) + 0.094 tRNA(His) + 0.377 tRNA(Leu) + 0.156 tRNA(Phe) + 0.192 tRNA(Thr)  (chloroplast)

4. Magnesium Exchange
   Magnesium_cation [cytosol] <-> Magnesium_cation [chloroplast]

5. Convert general glucose to alpha-glucose
   Glucose -> alpha-D-Glucose  (chloroplast)

6. Convert general glucose to beta-glucose
   Glucose -> beta-D-Glucose  (chloroplast)

7. ATP pyrophosphohydrolase, EC 3.1.4.1, 3.6.1.8, 3.6.1.9
   H2O, water + Adenosine 5-triphosphate -> Diphosphate, Pyrophosphate + Adenosine 5-monophosphate + H+, proton  (chloroplast)

8. NADPH:NAD+ oxidoreductase, EC 1.6.1.1, 1.6.1.2, 1.6.1.3
   NAD+ + NADPH <-> NADH + NADP+  (chloroplast)

9. nucelotidePool (biomass)
   0.31 dATP + 0.18 dGTP + 0.16 dTTP + 0.19 dCTP + 0.16 dUTP <-> Nucleotides lump metabolite  (chloroplast)

10. Pool for B6 vitamers
   Pyridoxamine phosphate + Pyridoxal phosphate + Pyridoxine phosphate + Pyridoxine + Pyridoxal + Pyridoxamine <-> B6 vitamers  (chloroplast)

11. precursorPool (biomass)
   0.1 Glutathione [chloroplast] + 0.1 5,6,7,8-Tetrahydrofolate [chloroplast] + 0.1 Geranyl_diphosphate [chloroplast] + 0.1 Geranylgeranyl_diphosphate [chloroplast] + 0.1 Tetrahydropteroyltri-L-glutamate [chloroplast] + 0.1 Plastoquinone-9 [chloroplast] + 0.1 Xanthoxin [cytosol] + 0.1 4-Aminobenzoate; p-ABA [cytosol] + 0.1 trans-Zeatin riboside [cytosol] + 0.1 FMN; Riboflavin-5-phosphate [chloroplast] + 0.1 FAD; Flavin adenine dinucleotide [chloroplast] + 0.1 Riboflavin [cytosol] + 0.1 Thiamin monophosphate [chloroplast] + 0.1 S-Sulfo-L-cysteine [chloroplast] + 0.1 Phylloquinone [chloroplast] + 0.1 Isoprene [chloroplast] + 0.1 Isochorismate [cytosol] + 0.1 Strigol [cytosol] + 0.1 ent-Kaurene [cytosol] + 0.1 alpha-Tocopherol [cytosol] + B6 vitamers [chloroplast] + 0.1 Melatonin precursor export pseudo metabolite [chloroplast] <-> Secondary metabolites and precursors prod. in chloroplast [chloroplast]

Boundary reactions, chloroplast, leaves the system: H+, proton; H2O, water; (2E,4E,6E)-7-Hydroxy-4-methylhepta-2,4,6-trienal; beta-Ionone.